One subsystem of SRR9220105.asm1 (Gibbons-Lab/2021_microbiome_course_data), a genome-scale metabolic model of an organism or community that the file does not name: 8 reactions and 8 genes.
The model file names no subsystems; reactions are grouped by the subsystem or pathway that their identifiers have in BiGG, VMH, KEGG or MetaCyc, so a group may be only a fragment of its pathway.

- Benzyl alcohol + NAD+ <=> Benzaldehyde + H+ + NADH in the cytosol. Benzyl alcohol dehydrogenase (EC 1.1.1.1, 1.1.1.21, 1.1.1.90), encoded by k141_301_129.
- Benzaldehyde + H2O + NAD+ <=> Benzoate + 2 H+ + NADH in the cytosol. Benzaldehyde dehydrogenase (EC 1.2.1.28, 1.2.1.29), encoded by k141_398_160.
- Fumarate + Toluene <=> Benzylsuccinate in the cytosol. Benzylsuccinate synthase (EC 4.1.99.11), encoded by k141_111_23 and k141_111_24.
- Benzylsuccinate + Succinyl-CoA <=> Benzylsuccinyl-CoA + Succinate in the cytosol. Benzylsuccinate CoA-transferase (EC 2.8.3.15), encoded by k141_401_26.
- Benzylsuccinyl-CoA + FAD <=> FADH2 + E-Phenylitaconyl-CoA in the cytosol. Benzylsuccinyl-CoA dehydrogenase, no gene assigned.
- H2O + E-Phenylitaconyl-CoA <=> (Hydroxymethylphenyl)succinyl-CoA in the cytosol. Phenylitaconyl-CoA hydratase (EC 4.2.1.-), encoded by k141_250_152.
- (Hydroxymethylphenyl)succinyl-CoA + NAD+ <=> H+ + NADH + O-Succinylbenzoyl-CoA in the cytosol. 2-[hydroxy(phenyl)methyl]-succinyl-CoA dehydrogenase, encoded by k141_398_49.
- 4-Hydroxybenzaldehyde + H2O + NAD+ <=> 4-Hydroxybenzoate + 2 H+ + NADH in the cytosol. 4-hydroxybenzaldehyde dehydrogenase (EC 1.2.1.28, 1.2.1.64), encoded by k141_301_156 or k141_398_160.

Subsystem: Aromatic Compound degradation